Cell wall biosynthesis in Streptococcus parauberis KRS 02083
Subsystem of AGORA2 Streptococcus parauberis KRS 02083, a genome-scale metabolic model of Streptococcus parauberis KRS 02083, version 2.01. It holds 68 reactions and 39 genes.

reaction | equation | compartment | EC | gene rule | PMID
CDPEAS: R07384 | CMP + 2 H+ + Plasmenylethanolamine ⇌ 1-Alkenyl-2-acylglycerol + CDP-ethanolamine(1-) | cytosol | - | SPJ1_RS03945 or WP_003107512.1 | -
CDPGLYCGPT: CDP-glycerol polyglycerophosphate glycerophosphotransferase | N-Acetyl-beta-D-mannosaminyl-1,4-N-acetyl-D- glucosaminyldiphosphoundecaprenol + 45 CDPglycerol ⇌ 45 CMP + 45 H+ + Prenol-45n teichoic acid | cytosol | - | - | -
ALAPGPL: D-alanine-polyphosphoribitol ligase | 45 D-alanine + 45 ATP + Prenol-45n teichoic acid → 45 AMP + 45 H2O + 45 Diphosphate + Prenol-45n teichoic acid-alanine substituted | cytosol | - | SPJ1_RS04920 and SPJ1_RS04930 and (WP_003107171.1 or SPJ1_RS04925) and SPJ1_RS04915 | -
TECAAE: Teichoic acid D-alanine substituted export | Peptidoglycan polymer (n-1 subunits) + Prenol-45n teichoic acid-alanine substituted ⇌ glycerol teichoic acid (n=45), linked, D-ala substituted + Undecaprenyl phosphate | cytosol | - | - | -
ACGAMT: UDP-N-acetylglucosamine:undecaprenylphosphate N-acetylglucosamine -1-phosphate transferase | UDP-N-acetyl-alpha-D-glucosamine(2-) + Undecaprenyl phosphate → UMP + Undecaprenyl diphospho N-acetyl-glucosamine | cytosol | 2.7.8.33 | SPJ1_RS08950 | -
TECA4S: Minor teichoic acid synthesis (n=30) | H2O + 30 UDP-N-acetyl-D-galactosamine(2-) + 30 UDPglucose ⇌ minor teichoic acid (acetylgalactosamine glucose phosphate, n=30) + 30 UDP + 30 UMP | cytosol | - | - | -
PAPPT2: phospho-N-acetylmuramoyl-pentapeptide-transferase (gamma-glutamate) | UDP-N-acetylmuramoyl-L-alanyl-gamma-D-glutamyl-L-lysyl-D-alanyl-D-alanine + Undecaprenyl phosphate → Undecaprenyl-diphospho-N-acetylmuramoyl-L-alanyl-gamma-D-glutamyl-L-lysyl-D-alanyl-D-alanine + UMP | cytosol | 2.7.8.13 | SPJ1_RS03945 or WP_003107512.1 | -
UAGPT2: UDP-N-acetylglucosamine-N-acetylmuramyl-(pentapeptide)pyrophosphoryl-undecaprenol N-acetylglucosamine transferase | Undecaprenyl-diphospho-N-acetylmuramoyl-L-alanyl-gamma-D-glutamyl-L-lysyl-D-alanyl-D-alanine + UDP-N-acetyl-alpha-D-glucosamine(2-) → H+ + Undecaprenyl-diphospho-N-acetylmuramoyl-(N-acetylglucosamine)-L-alanyl-gamma-D-glutamyl-L-lysyl-D-alanyl-D-alanine + UDP | cytosol | 2.4.1.227 | WP_003108171.1 or SPJ1_RS04260 | -
GLNSP2: glutamine synthetase (uaaGgla) | ATP + Ammonium + Undecaprenyl-diphospho-N-acetylmuramoyl-(N-acetylglucosamine)-L-alanyl-gamma-D-glutamyl-L-lysyl-D-alanyl-D-alanine → ADP + H+ + phosphate + Undecaprenyl-diphospho-N-acetylmuramoyl-(N-acetylglucosamine)-L-alanyl-D-isoglutaminyl-L-lysyl-D-alanyl-D-alanine | cytosol | 6.3.1.2 | SPJ1_RS07495 | -
PAPPT3: phospho-N-acetylmuramoyl-pentapeptide-transferase (meso-2,6-diaminopimelate) | Undecaprenyl phosphate + UDP-N-acetylmuramoyl-L-alanyl-D-glutamyl-meso-2,6-diaminopimeloyl-D-alanyl-D-alanine → Undecaprenyl-diphospho-N-acetylmuramoyl-L-alanyl-D-glutamyl-meso-2,6-diaminopimeloyl-D-alanyl-D-alanine + UMP | cytosol | 2.7.8.13 | SPJ1_RS03945 or WP_003107512.1 | -
UAGPT3: UDP-N-acetylglucosamine-N-acetylmuramyl-(pentapeptide)pyrophosphoryl-undecaprenol N-acetylglucosamine transferase | UDP-N-acetyl-alpha-D-glucosamine(2-) + Undecaprenyl-diphospho-N-acetylmuramoyl-L-alanyl-D-glutamyl-meso-2,6-diaminopimeloyl-D-alanyl-D-alanine → H+ + Undecaprenyl-diphospho-N-acetylmuramoyl-(N-acetylglucosamine)-L-ala-D-glu-meso-2,6-diaminopimeloyl-D-ala-D-ala + UDP | cytosol | 2.4.1.227 | WP_003108171.1 or SPJ1_RS04260 | -
GLNSP3: glutamine synthetase (uaagmda) | ATP + Ammonium + Undecaprenyl-diphospho-N-acetylmuramoyl-(N-acetylglucosamine)-L-ala-D-glu-meso-2,6-diaminopimeloyl-D-ala-D-ala → ADP + H+ + phosphate + Undecaprenyl-diphospho-N-acetylmuramoyl-(N-acetylglucosamine)-L-alanyl-D-glutaminyl-meso-2,6-diaminopimeloyl-D-alanyl-D-alanine | cytosol | 6.3.1.2 | SPJ1_RS07495 | -
PEPGLY: Peptidoglycan subunit synthesis | Peptidoglycan polymer (n-1 subunits) + H+ + Undecaprenyl-diphospho-N-acetylmuramoyl-(N-acetylglucosamine)-L-ala-D-glu-meso-2,6-diaminopimeloyl-D-ala-D-ala → Peptidoglycan polymer (n subunits) + CO2 + Undecaprenyl diphosphate | cytosol | - | WP_003108115.1 or SPJ1_RS06990 or WP_003108758.1 or WP_003108517.1 or SPJ1_RS04000 or SPJ1_RS09480 | -
UDCPDP: undecaprenyl-diphosphatase | H2O + Undecaprenyl diphosphate → H+ + phosphate + Undecaprenyl phosphate | cytosol | 3.6.1.27 | SPJ1_RS08960 or WP_003108565.1 | -
TECAGE: Teichoic acid glucose substituted export | Peptidoglycan polymer (n-1 subunits) + Prenol-45n teichoic acid-glucose substituted ⇌ glycerol teichoic acid (n=45), linked, glucose substituted + Undecaprenyl phosphate | cytosol | - | - | -
TECAUE: Teichoic acid unsubstituted export | Peptidoglycan polymer (n-1 subunits) + Prenol-45n teichoic acid ⇌ glycerol teichoic acid (n=45), linked, unsubstituted + Undecaprenyl phosphate | cytosol | - | - | -
PGPGT: Polyglycerol-phosphate alpha-glucosyltransferase | Prenol-45n teichoic acid + 45 UDPglucose ⇌ 45 H+ + Prenol-45n teichoic acid-glucose substituted + 45 UDP | cytosol | - | WP_004234271.1 or WP_004234272.1 | -
ETHAAL: Ethanolamine ammonia-lyase | Ethanolamine → Acetaldehyde + Ammonium | cytosol | 4.3.1.7 | WP_003108970.1 or SPJ1_RS10610 | -
G1PACT: glucosamine-1-phosphate N-acetyltransferase | Acetyl-CoA + D-Glucosamine 1-phosphate → N-Acetyl-D-glucosamine 1-phosphate + CoA + H+ | cytosol | 2.3.1.157 | 1207545.3.440_5_4.peg | -
GLNSP1: glutamine synthetase (uaaAgld) | ATP + Ammonium + Undecaprenyl-diphospho-N-acetylmuramoyl-(N-acetylglucosamine)-L-alanyl-D-glutamyl-L-lysyl-D-alanyl-D-alanine → ADP + H+ + phosphate + Undecaprenyl-diphospho-N-acetylmuramoyl-(N-acetylglucosamine)-L-alanyl-D-glutaminyl-L-lysyl-D-alanyl-D-alanine | cytosol | 6.3.1.2 | SPJ1_RS07495 | -
HDG3PACT: Hexadecanoyl(palmitoyl)-glycerol-3-phosphate O-acyltransferase | Glycerol 3-phosphate + fa6coa,Iso-C16:0 CoA Isohexadecanoyl-CoA ⇌ 1-hexadecanoyl-sn-glycerol 3-phosphate + CoA | cytosol | - | WP_037619621.1 or (SPJ1_RS10680 and SPJ1_RS05565) | -
IHDUDPMG: isoheptadecanoyl-UDP-glucosyltransferase (monoglucosyl) | 1,2-Diisoheptadecanoyl-sn-glycerol + UDPglucose ⇌ H+ + Monoglucosyl-1,2 diisoheptadecanoylglycerol + UDP | cytosol | - | - | -
IHDUDPG: isoheptadecanoyl-UDP-glucosyltransferase (diglucosyl) | Monoglucosyl-1,2 diisoheptadecanoylglycerol + UDPglucose ⇌ Diglucosyl-1,2 diisoheptadecanoylglycerol + H+ + UDP | cytosol | - | - | -
TECA1SI17: isoheptadecanoyl-lipoteichoic acid synthesis (n=24), linked, unsubstituted | 24 CDPglycerol + Diglucosyl-1,2 diisoheptadecanoylglycerol ⇌ 24 CMP + 24 H+ + Isoheptadecanoyllipoteichoic acid (n=24), linked, unsubstituted | cytosol | 2.7.8.12 | - | -
TECA2SI17: Isoheptadecanoyl-lipoteichoic acid synthesis n=24 linked glucose substituted | Isoheptadecanoyllipoteichoic acid (n=24), linked, unsubstituted + 24 UDPglucose ⇌ 24 H+ + Isoheptadecanoyllipoteichoic acid (n=24), linked, glucose substituted + 24 UDP | cytosol | - | WP_004234271.1 or WP_004234272.1 | -
TECA3SI17: Isoheptadecanoyl-lipoteichoic acid synthesis n=24 unlinked D-alanine substituted | 24 D-alanine + 24 ATP + Isoheptadecanoyllipoteichoic acid (n=24), linked, unsubstituted → 24 AMP + 24 H2O + Isoheptadecanoyllipoteichoic acid (n=24), linked, D-alanine substituted + 24 Diphosphate | cytosol | - | SPJ1_RS04930 | -
TECA5SI17: isoheptadecanoyl-lipoteichoic acid synthesis (n=24), linked, N-acetylglucosamine substituted | Isoheptadecanoyllipoteichoic acid (n=24), linked, unsubstituted + 24 UDP-N-acetyl-alpha-D-glucosamine(2-) ⇌ 24 H+ + Isoheptadecanoyllipoteichoic acid (n=24), linked, N-acetyl-D-glucosamine + 24 UDP | cytosol | 2.7.8.- | SPJ1_RS08950 | -
ODDOGE: dTDP-4-oxo-2,6-dideoxy-D-glucose 3,5-epimerase | dTDP-4-oxo-2,6-dideoxy-D-glucose ⇌ dTDP-4-oxo-2,6-dideoxy-L-mannose | cytosol | - | SPJ1_RS05500 | -
ODOGE: dTDP-4-oxo-2,6-dideoxy-L-glucose epimerase | dTDP-4-oxo-2,6-dideoxy-alpha-D-glucose ⇌ dTDP-4-oxo-2,6-dideoxy-L-glucose | cytosol | - | SPJ1_RS05500 | -
PGAMT: phosphoglucosamine mutase | D-Glucosamine 1-phosphate ⇌ D-Glucosamine 6-phosphate | cytosol | 5.4.2.10 | 1207545.3.1059_3.peg | -
SGAT: Stearoyl-glycerol-3-phosphate O-acyltransferase | Glycerol 3-phosphate + Stearoyl-CoA (n-C18:0CoA) → 1-octadecanoyl-sn-glycerol 3-phosphate + CoA | cytosol | - | WP_037619621.1 or (SPJ1_RS10680 and SPJ1_RS05565) | -
SUDPMGT: Stearoyl-UDP-glucosyltransferase monoglucosyl | 1,2-Diacyl-sn-glycerol (dioctadecanoyl, n-C18:0) + UDPglucose → H+ + Monoglucosyl-1,2 distearoylglycerol + UDP | cytosol | - | - | -
SUDPDGT: Stearoyl-UDP-glucosyltransferase diglucosyl | Monoglucosyl-1,2 distearoylglycerol + UDPglucose → Diglucosyl-1,2 distearoylglycerol + H+ + UDP | cytosol | - | - | -
TECA1S180: stearoyl-lipoteichoic acid synthesis (n=24), linked, unsubstituted | 24 CDPglycerol + Diglucosyl-1,2 distearoylglycerol ⇌ 24 CMP + 24 H+ + Stearoyllipoteichoic acid (n=24), linked, unsubstituted | cytosol | 2.7.8.12 | - | -
TECA2S180: Stearoyl-lipoteichoic acsd synthesis n=24 linked glucose substituted | Stearoyllipoteichoic acid (n=24), linked, unsubstituted + 24 UDPglucose ⇌ 24 H+ + Stearoyllipoteichoic acid (n=24), linked, glucose substituted + 24 UDP | cytosol | - | WP_004234272.1 or WP_004234271.1 | -
TECA3S180: Stearoyl-lipoteichoic acid synthesis n=24 unlinked D-alanine substituted | 24 D-alanine + 24 ATP + Stearoyllipoteichoic acid (n=24), linked, unsubstituted → 24 AMP + 24 H2O + 24 Diphosphate + Stearoyllipoteichoic acid (n=24), linked, D-alanine substituted | cytosol | - | SPJ1_RS04930 | -
TECA5S180: stearoyl-lipoteichoic acid synthesis (n=24), linked, N-acetylglucosamine substituted | Stearoyllipoteichoic acid (n=24), linked, unsubstituted + 24 UDP-N-acetyl-alpha-D-glucosamine(2-) ⇌ 24 H+ + Stearoyllipoteichoic acid (n=24), linked, N-acetyl-D-glucosamine + 24 UDP | cytosol | 2.7.8.- | SPJ1_RS08950 | -
TDG3PACT: Tetradecanoyl-CoA(myristoyl)-glycerol-3-phosphate O-acyltransferase | Glycerol 3-phosphate + Tetradecanoyl-CoA (n-C14:0CoA) ⇌ 1-tetradecanoyl-sn-glycerol 3-phosphate + CoA | cytosol | - | WP_037619621.1 or (SPJ1_RS05565 and SPJ1_RS10680) | -
TDPDRE: DTDP-4-Dehydrorhamnose 3, 5-Epimerase | dTDP-4-dehydro-6-deoxy-alpha-D-glucose(2-) → dTDP-4-dehydro-6-deoxy-L-mannose(2-) | cytosol | 5.1.3.13 | WP_003108262.1 or SPJ1_RS05075 | -
TECA1SAI17: anteisoheptadecanoyl-lipoteichoic acid synthesis (n=24), linked, unsubstituted | 24 CDPglycerol + Diglucosyl-1,2 dianteisoheptadecanoylglycerol ⇌ Anteisoheptadecanoyllipoteichoic acid (n=24), linked, unsubstituted + 24 CMP + 24 H+ | cytosol | 2.7.8.12 | - | -
TECA2SAI17: Anteisoheptadecanoyl-lipoteichoic acid synthesis n=24 linked glucose substituted | Anteisoheptadecanoyllipoteichoic acid (n=24), linked, unsubstituted + 24 UDPglucose ⇌ Anteisoheptadecanoyllipoteichoic acid (n=24), linked, glucose substituted + 24 H+ + 24 UDP | cytosol | - | WP_004234272.1 or WP_004234271.1 | -
TECA3SAI17: Anteisoheptadecanoyl-lipoteichoic acid synthesis n=24 unlinked D-alanine substituted | Anteisoheptadecanoyllipoteichoic acid (n=24), linked, unsubstituted + 24 D-alanine + 24 ATP → Anteisoheptadecanoyllipoteichoic acid (n=24), linked, D-alanine substituted + 24 AMP + 24 H2O + 24 Diphosphate | cytosol | - | SPJ1_RS04930 | -
TECA5SAI17: anteisoheptadecanoyl-lipoteichoic acid synthesis (n=24), linked, N-acetylglucosamine substituted | Anteisoheptadecanoyllipoteichoic acid (n=24), linked, unsubstituted + 24 UDP-N-acetyl-alpha-D-glucosamine(2-) ⇌ Anteisoheptadecanoyllipoteichoic acid (n=24), linked, N-acetyl-D-glucosamine + 24 H+ + 24 UDP | cytosol | 2.7.8.- | SPJ1_RS08950 | -
TECA2S140: Myristoyl-lipoteichoic acid synthesis n=24 linked glucose substituted | Myristoyllipoteichoic acid (n=24), linked, unsubstituted + 24 UDPglucose ⇌ 24 H+ + Myristoyllipoteichoic acid (n=24), linked, glucose substituted + 24 UDP | cytosol | - | WP_004234271.1 or WP_004234272.1 | -
TECA2S160: Palmitoyl-lipoteichoic acid synthesis n=24 linked glucose substituted | Palmitoyllipoteichoic acid (n=24), linked, unsubstituted + 24 UDPglucose ⇌ 24 H+ + Palmitoyllipoteichoic acid (n=24), linked, glucose substituted + 24 UDP | cytosol | - | WP_004234271.1 or WP_004234272.1 | -
TECA2SAI15: Anteisopentadecanoyl-lipoteichoic acid synthesis n=24 linked glucose substituted | Anteisopentadecanoyllipoteichoic acid (n=24), linked, unsubstituted + 24 UDPglucose ⇌ Anteisopentadecanoyllipoteichoic acid (n=24), linked, glucose substituted + 24 H+ + 24 UDP | cytosol | - | WP_004234271.1 or WP_004234272.1 | -
TECA2SI14: Isotetradecanoyl-lipoteichoic acid synthesis n=24 linked glucose substituted | Isotetradecanoyllipoteichoic acid (n=24), linked, unsubstituted + 24 UDPglucose ⇌ 24 H+ + Isotetradecanoyllipoteichoic acid (n=24), linked, glucose substituted + 24 UDP | cytosol | - | WP_004234272.1 or WP_004234271.1 | -
TECA2SI15: Isopentadecanoyl-lipoteichoic acid synthesis n=24 linked glucose substituted | Isopentadecanoyllipoteichoic acid (n=24), linked, unsubstituted + 24 UDPglucose ⇌ 24 H+ + Isopentadecanoyllipoteichoic acid (n=24), linked, glucose substituted + 24 UDP | cytosol | - | WP_004234272.1 or WP_004234271.1 | -
TECA2SI16: Isohexadecanoyl-lipoteichoic acid synthesis n=24 linked glucose substituted | Isohexadecanoyllipoteichoic acid (n=24), linked, unsubstituted + 24 UDPglucose ⇌ 24 H+ + Isohexadecanoyllipoteichoic acid (n=24), linked, glucose substituted + 24 UDP | cytosol | - | WP_004234272.1 or WP_004234271.1 | -
TECA3S140: Myristoyl-lipoteichoic acid synthesis n=24 unlinked D-alanine substituted | 24 D-alanine + 24 ATP + Myristoyllipoteichoic acid (n=24), linked, unsubstituted → 24 AMP + 24 H2O + Myristoyllipoteichoic acid (n=24), linked, D-alanine substituted + 24 Diphosphate | cytosol | - | SPJ1_RS04930 | -
TECA3S160: Palmitoyl-lipoteichoic acid synthesis n=24 unlinked D-alanine substituted | 24 D-alanine + 24 ATP + Palmitoyllipoteichoic acid (n=24), linked, unsubstituted → 24 AMP + 24 H2O + Palmitoyllipoteichoic acid (n=24), linked, D-alanine substituted + 24 Diphosphate | cytosol | - | SPJ1_RS04930 | -
TECA3SAI15: Anteisopentadecanoyl-lipoteichoic acid synthesis n=24 unlinked D-alanine substituted | Anteisopentadecanoyllipoteichoic acid (n=24), linked, unsubstituted + 24 D-alanine + 24 ATP → Anteisopentadecanoyllipoteichoic acid (n=24), linked, D-alanine substituted + 24 AMP + 24 H2O + 24 Diphosphate | cytosol | - | SPJ1_RS04930 | -
TECA3SI14: Isotetradecanoyl-lipoteichoic acid synthesis n=24 unlinked D-alanine substituted | 24 D-alanine + 24 ATP + Isotetradecanoyllipoteichoic acid (n=24), linked, unsubstituted → 24 AMP + 24 H2O + Isotetradecanoyllipoteichoic acid (n=24), linked, D-alanine substituted + 24 Diphosphate | cytosol | - | SPJ1_RS04930 | -
TECA3SI15: Isopentadecanoyl-lipoteichoic acid synthesis n=24 unlinked D-alanine substituted | 24 D-alanine + 24 ATP + Isopentadecanoyllipoteichoic acid (n=24), linked, unsubstituted → 24 AMP + 24 H2O + Isopentadecanoyllipoteichoic acid (n=24), linked, D-alanine substituted + 24 Diphosphate | cytosol | - | SPJ1_RS04930 | -
TECA3SI16: Isohexadecanoyl-lipoteichoic acid synthesis n=24 unlinked D-alanine substituted | 24 D-alanine + 24 ATP + Isohexadecanoyllipoteichoic acid (n=24), linked, unsubstituted → 24 AMP + 24 H2O + Isohexadecanoyllipoteichoic acid (n=24), linked, D-alanine substituted + 24 Diphosphate | cytosol | - | SPJ1_RS04930 | -
TECA5S140: myristoyl-lipoteichoic acid synthesis (n=24), linked, N-acetylglucosamine substituted | Myristoyllipoteichoic acid (n=24), linked, unsubstituted + 24 UDP-N-acetyl-alpha-D-glucosamine(2-) ⇌ 24 H+ + Myristoyllipoteichoic acid (n=24), linked, N-acetyl-D-glucosamine + 24 UDP | cytosol | 2.7.8.- | SPJ1_RS08950 | -
TECA5S160: palmitoyl-lipoteichoic acid synthesis (n=24), linked, N-acetylglucosamine substituted | Palmitoyllipoteichoic acid (n=24), linked, unsubstituted + 24 UDP-N-acetyl-alpha-D-glucosamine(2-) ⇌ 24 H+ + Palmitoyllipoteichoic acid (n=24), linked, N-acetyl-D-glucosamine + 24 UDP | cytosol | 2.7.8.- | SPJ1_RS08950 | -
TECA5SAI15: anteisopentadecanoyl-lipoteichoic acid synthesis (n=24), linked, N-acetylglucosamine substituted | Anteisopentadecanoyllipoteichoic acid (n=24), linked, unsubstituted + 24 UDP-N-acetyl-alpha-D-glucosamine(2-) ⇌ Anteisopentadecanoyllipoteichoic acid (n=24), linked, N-acetyl-D-glucosamine + 24 H+ + 24 UDP | cytosol | 2.7.8.- | SPJ1_RS08950 | -
TECA5SI14: isotetradecanoyl-lipoteichoic acid synthesis (n=24), linked, N-acetylglucosamine substituted | Isotetradecanoyllipoteichoic acid (n=24), linked, unsubstituted + 24 UDP-N-acetyl-alpha-D-glucosamine(2-) ⇌ 24 H+ + Isotetradecanoyllipoteichoic acid (n=24), linked, N-acetyl-D-glucosamine + 24 UDP | cytosol | 2.7.8.- | SPJ1_RS08950 | -
TECA5SI15: isopentadecanoyl-lipoteichoic acid synthesis (n=24), linked, N-acetylglucosamine substituted | Isopentadecanoyllipoteichoic acid (n=24), linked, unsubstituted + 24 UDP-N-acetyl-alpha-D-glucosamine(2-) ⇌ 24 H+ + Isopentadecanoyllipoteichoic acid (n=24), linked, N-acetyl-D-glucosamine + 24 UDP | cytosol | 2.7.8.- | SPJ1_RS08950 | -
TECA5SI16: isohexadecanoyl-lipoteichoic acid synthesis (n=24), linked, N-acetylglucosamine substituted | Isohexadecanoyllipoteichoic acid (n=24), linked, unsubstituted + 24 UDP-N-acetyl-alpha-D-glucosamine(2-) ⇌ 24 H+ + Isohexadecanoyllipoteichoic acid (n=24), linked, N-acetyl-D-glucosamine + 24 UDP | cytosol | 2.7.8.- | SPJ1_RS08950 | -
UAPGR: UDP-N-acetylenolpyruvoylglucosamine reductase | H+ + NADPH + UDP-N-acetyl-3-O-(1-carboxyvinyl)-D-glucosamine → NADP+ + UDP-N-acetylmuramate | cytosol | 1.1.1.158 | SPJ1_RS03280 or WP_003108045.1 | -
UAMAS: UDP-N-acetylmuramoyl-L-alanine synthetase | L-alanine + ATP + UDP-N-acetylmuramate → ADP + H+ + phosphate + UDP-N-acetylmuramoyl-L-alanine | cytosol | 6.3.2.8 | SPJ1_RS02655 | -
UAMAGS: UDP-N-acetylmuramoyl-L-alanyl-D-glutamate synthetase | ATP + D-Glutamate + UDP-N-acetylmuramoyl-L-alanine → ADP + H+ + phosphate + UDP-N-acetylmuramoyl-L-alanyl-D-glutamate | cytosol | 6.3.2.9 | SPJ1_RS04255 | -
AMAGLL: UDP-N-acetylmuramoyl-L-alanyl-D-glutamate:L-lysine ligase | ATP + L-lysine + UDP-N-acetylmuramoyl-L-alanyl-D-glutamate ⇌ ADP + H+ + phosphate + UDP-N-acetylmuramoyl-L-alanyl-alpha-D-glutamyl-L-lysine | cytosol | - | WP_004235118.1 or SPJ1_RS07185 | -
UAAGDS: UDP-N-acetylmuramoyl-L-alanyl-D-glutamyl-meso-2,6-diaminopimelate synthetase | meso-2,6-Diaminoheptanedioate + ATP + UDP-N-acetylmuramoyl-L-alanyl-D-glutamate → ADP + H+ + phosphate + UDP-N-acetylmuramoyl-L-alanyl-D-gamma-glutamyl-meso-2,6-diaminopimelate | cytosol | 6.3.2.13 | - | -
UGMDDS: UDP-N-acetylmuramoyl-L-alanyl-D-glutamyl-meso-2,6-diaminopimeloyl-D-alanyl-D-alanine synthetase | D-Alanyl-D-alanine + ATP + UDP-N-acetylmuramoyl-L-alanyl-D-gamma-glutamyl-meso-2,6-diaminopimelate → ADP + H+ + phosphate + UDP-N-acetylmuramoyl-L-alanyl-D-glutamyl-meso-2,6-diaminopimeloyl-D-alanyl-D-alanine | cytosol | 6.3.2.15 | WP_003108190.1 | -
UDCPDPS: Undecaprenyl diphosphate synthase | Farnesyl diphosphate + 8 Isopentenyl diphosphate → 8 Diphosphate + Undecaprenyl diphosphate | cytosol | 2.5.1.31 | SPJ1_RS08360 | -